bin_003 (David-Lee86/min-com-choc): beta-D-glucuronide and D-glucuronate degradation
Organism: an organism or community that the file does not name
3 reactions and 1 gene.

1. beta-D-glucuronoside glucuronosohydrolase (BETA-GLUCURONID-RXN)
   a β-D-glucuronoside + H2O → D-glucopyranuronate + an alcohol  (cytosol)

2. RXN-14693
   D-glucopyranuronate ⇌ aldehydo-D-glucuronate  (cytosol)

3. D-glucuronate aldose-ketose-isomerase (GLUCUROISOM-RXN)
   aldehydo-D-glucuronate → D-fructuronate  (cytosol)
   Genes: bin_003_contig13_114569_116035_+